# Cardiolipin Biosynthesis CL(8:0/13:0/i-13:0/a-21:0) (SMP0228747)

Organism: Homo sapiens
Category: Metabolite Pathway / Metabolic

## Description
Cardiolipin (CL) is an important component of the inner mitochondrial membrane where it constitutes about 20% of the total lipid composition. It is essential for the optimal function of numerous enzymes that are involved in mitochondrial energy metabolism (Wikipedia). Cardiolipin biosynthesis occurs mainly in the mitochondria, but there also exists an alternative synthesis route for CDP-diacylglycerol that takes place in the endoplasmic reticulum. This second route may supplement this pathway. All membrane-localized enzymes are coloured dark green in the image. First, dihydroxyacetone phosphate (or glycerone phosphate) from glycolysis is used by the cytosolic enzyme glycerol-3-phosphate dehydrogenase [NAD(+)] to synthesize sn-glycerol 3-phosphate. Second, the mitochondrial outer membrane enzyme glycerol-3-phosphate acyltransferase esterifies an acyl-group to the sn-1 position of sn-glycerol 3-phosphate to form 1-acyl-sn-glycerol 3-phosphate (lysophosphatidic acid or LPA). Third, the enzyme 1-acyl-sn-glycerol-3-phosphate acyltransferase converts LPA into phosphatidic acid (PA or 1,2-diacyl-sn-glycerol 3-phosphate) by esterifying an acyl-group to the sn-2 position of the glycerol backbone. PA is then transferred to the inner mitochondrial membrane to continue cardiolipin synthesis. Fourth, magnesium-dependent phosphatidate cytidylyltransferase catalyzes the conversion of PA into CDP-diacylglycerol. Fifth, CDP-diacylglycerol--glycerol-3-phosphate 3-phosphatidyltransferase synthesizes phosphatidylglycerophosphate (PGP). Sixth, phosphatidylglycerophosphatase and protein-tyrosine phosphatase dephosphorylates PGP to form phosphatidylglycerol (PG). Last, cardiolipin synthase catalyzes the synthesis of cardiolipin by transferring a phosphatidyl group from a second CDP-diacylglycerol to PG. It requires a divalent metal cation cofactor.

## Reactions among these elements
1. Dihydroxyacetone phosphate + NADH => Glycerol 3-phosphate + NAD; catalysed by Glycerol-3-phosphate dehydrogenase [NAD(+)], cytoplasmic (GPD1)
2. Octanoyl-CoA + Glycerol 3-phosphate => Coenzyme A + LysoPA(8:0/0:0); catalysed by Glycerol-3-phosphate acyltransferase (GPAM)
3. LysoPA(8:0/0:0) + Tridecanoyl-CoA => Coenzyme A + PA(8:0/13:0); catalysed by 1-Acyl-sn-glycerol-3-phosphate acyltransferase epsilon

## Proteins
Glycerol-3-phosphate dehydrogenase [NAD(+)], cytoplasmic (GPD1, P21695); 1-Acyl-sn-glycerol-3-phosphate acyltransferase epsilon (AGPAT5, Q9NUQ2); Phosphatidate cytidylyltransferase 2 (CDS2, O95674); CDP-diacylglycerol--glycerol-3-phosphate 3-phosphatidyltransferase, mitochondrial (PGS1, Q32NB8); Phosphatidylglycerophosphatase and protein-tyrosine phosphatase 1 (PTPMT1, Q8WUK0); Cardiolipin synthase (CRLS1, Q9UJA2); Glycerol-3-phosphate acyltransferase

## Genes in the diagram
GPAM

## Metabolites
CDP-DG(i-13:0/a-21:0); Coenzyme A; Cytidine monophosphate; Cytidine triphosphate; Dihydroxyacetone phosphate; Glycerol 3-phosphate; Hydrogen Ion; LysoPA(8:0/0:0); NAD; NADH; Octanoyl-CoA; PA(8:0/13:0); PG(16:0/16:0); Phosphate; Pyrophosphate; Tridecanoyl-CoA; Water

## References
PMID 16678169, PMID 21173190, PMID 22409430, PMID 16460752, PMID 24549054, PMID 7772607, PMID 14702039, PMID 17974005